One subsystem of EMBL GEMs Kocuria indica NIO 1021, a genome-scale metabolic model of Kocuria indica NIO 1021: 3 reactions and 3 genes.
The model file names no subsystems; reactions are grouped by the subsystem or pathway that their identifiers have in BiGG, VMH, KEGG or MetaCyc, so a group may be only a fragment of its pathway.

- FMN + H+ + NADPH -> NADP+ + Flavin mononucleotide reduced in the cytosol. FMN reductase  NADPH dependent, no gene assigned.
- H+ + NADH + Menaquinone 7 -> NAD+ + Menaquinol 7 in the cytosol. NADH dehydrogenase  Menaquinone 7  no proton, encoded by WP_085106986.1.
- 2 H+ [cytosol] + Nitrate [cytosol] + Menaquinol 7 [cytosol] -> H2O [cytosol] + Nitrite [cytosol] + 2 H+ [extracellular space] + Menaquinone 7 [cytosol]. Nitrate reductase, encoded by WP_064845513.1 and WP_085108721.1.

Subsystem: Membrane bioenergetics